Lactobacillus delbrueckii subsp. lactis DSM 20072 (Tjmoutinho/Lactobacillus): Riboflavin metabolism
Organism: Lactobacillus delbrueckii subsp. lactis DSM 20072
8 reactions and 5 genes.
The model file names no subsystems; reactions are grouped by the subsystem or pathway that their identifiers have in BiGG, VMH, KEGG or MetaCyc, so a group may be only a fragment of its pathway.

reaction | equation | compartment | EC | gene rule | PMID
D-ribulose 5-phosphate formate-lyase (L-3,4-dihydroxybutan-2-one 4-phosphate-forming) | D-Ribulose5-phosphate => Formate + H+ + 3-4-dihydroxy-2-butanone4-phosphate | cytosol | 4.1.99.12 | 888027_._3_._peg_._1082 and 888027_._3_._peg_._1082 | -
5-amino-6-(D-ribitylamino)uracil butanedionetransferase | 4--1-D-Ribitylamino-5-aminouracil + 3-4-dihydroxy-2-butanone4-phosphate <=> 2 H2O + Phosphate + H+ + 6-7-Dimethyl-8--1-D-ribityllumazine | cytosol | 2.5.1.78 | 888027_._3_._peg_._1083 | -
6,7-Dimethyl-8-(1-D-ribityl)lumazine:6,7-dimethyl-8-(1-D-ribityl)lumazine 2,3-butanediyltransferase | H+ + 2 6-7-Dimethyl-8--1-D-ribityllumazine => Riboflavin + 4--1-D-Ribitylamino-5-aminouracil | cytosol | 2.5.1.9 | 888027_._3_._peg_._1081 | -
ATP:riboflavin 5'-phosphotransferase | ATP + Riboflavin <=> ADP + FMN + H+ | cytosol | 2.7.1.26 | 888027_._3_._peg_._289 and 888027_._3_._peg_._289 | -
ATP:FMN adenylyltransferase | ATP + FMN => PPi + FAD | cytosol | 2.7.7.2 | 888027_._3_._peg_._289 and 888027_._3_._peg_._289 | -
GTP 7,8-8,9-dihydrolase (diphosphate-forming) | 3 H2O + GTP => PPi + Formate + 3 H+ + 2,5-Diamino-6-(5'-phosphoribosylamino)-4-pyrimidineone | cytosol | 3.5.4.25 | 888027_._3_._peg_._1082 | -
2,5-Diamino-6-hydroxy-4-(5-phosphoribosylamino)-pyrimidine 2-aminohydrolase | H2O + H+ + 2,5-Diamino-6-(5'-phosphoribosylamino)-4-pyrimidineone => NH3 + 5-Amino-6--5-phosphoribosylaminouracil | cytosol | 3.5.4.26 | 888027_._3_._peg_._1080 and 888027_._3_._peg_._1080 | -
5-amino-6-(5-phosphoribitylamino)uracil:NADP+ 1'-oxidoreductase | NADP + 5-Amino-6--5-phosphoribitylaminouracil <=> NADPH + H+ + 5-Amino-6--5-phosphoribosylaminouracil | cytosol | 1.1.1.193 | 888027_._3_._peg_._1080 or 888027_._3_._peg_._1080 | -